A KEGG organism pathway
Organism: Methanoculleus marisnigri (Prokaryotes > Archaea > Methanobacteriota > Methanoculleus) (part 2 of 4)
Genes are placed on KEGG's reference pathway by orthology. The organism may not use every step.

Reaction sequence 17:
Step 1: IMP <=> N6-(1,2-Dicarboxyethyl)-AMP. GTP + IMP + L-Aspartate <=> GDP + Orthophosphate + N6-(1,2-Dicarboxyethyl)-AMP (R01135, EC 6.3.4.4). Catalysed by adenylosuccinate synthase: Memar_0005.
Step 2: N6-(1,2-Dicarboxyethyl)-AMP <=> AMP. N6-(1,2-Dicarboxyethyl)-AMP <=> Fumarate + AMP (R01083, EC 4.3.2.2). Catalysed by adenylosuccinate lyase: Memar_0781.
Step 3: AMP <=> ADP. ATP + AMP <=> 2 ADP (R00127, EC 2.7.4.3). Catalysed by adenylate kinase: Memar_0588; adenylate kinase: Memar_1903.
Step 4: ADP <=> ATP. ATP + NDP <=> ADP + Nucleoside triphosphate (R00331, EC 2.7.4.6). Catalysed by nucleoside-diphosphate kinase: Memar_0718.

Reaction sequence 18:
Step 1: Pyruvate <=> (R)-2-Methylmalate. Acetyl-CoA + Pyruvate + H2O <=> (R)-2-Methylmalate + CoA (R07399, EC 2.3.3.21). Catalysed by (R)-citramalate synthase: Memar_1069.
Step 2: (R)-2-Methylmalate <=> 2-Methylmaleate. (R)-2-Methylmalate <=> 2-Methylmaleate + H2O (R03896, EC 4.2.1.35). Catalysed by 3-isopropylmalate/(R)-2-methylmalate dehydratase large subunit: Memar_1949; 3-isopropylmalate/(R)-2-methylmalate dehydratase small subunit: Memar_1948.
Step 3: 2-Methylmaleate <=> D-erythro-3-Methylmalate. 2-Methylmaleate + H2O <=> D-erythro-3-Methylmalate (R03898, EC 4.2.1.35). Catalysed by 3-isopropylmalate/(R)-2-methylmalate dehydratase large subunit: Memar_1949; 3-isopropylmalate/(R)-2-methylmalate dehydratase small subunit: Memar_1948.
Step 4: D-erythro-3-Methylmalate <=> 2-Oxobutanoate. 2-Oxobutanoate + CO2 + NADH + H+ <=> D-erythro-3-Methylmalate + NAD+ (R00994, EC 1.1.1.85). Catalysed by 3-isopropylmalate dehydrogenase: Memar_1947.

Reaction sequence 19:
Step 1: 3-Methyl-2-oxobutanoic acid + Acetyl-CoA <=> alpha-Isopropylmalate. alpha-Isopropylmalate + CoA <=> Acetyl-CoA + 3-Methyl-2-oxobutanoic acid + H2O (R01213, EC 2.3.3.13). Catalysed by 2-isopropylmalate synthase: Memar_1671.
Step 2: alpha-Isopropylmalate => (2R,3S)-3-Isopropylmalate. alpha-Isopropylmalate <=> 2-Isopropylmaleate + H2O (R03968, EC 4.2.1.33). Catalysed by 3-isopropylmalate/(R)-2-methylmalate dehydratase large subunit: Memar_1949; 3-isopropylmalate/(R)-2-methylmalate dehydratase small subunit: Memar_1948. Then: (2R,3S)-3-Isopropylmalate <=> 2-Isopropylmaleate + H2O (R04001, EC 4.2.1.33). Catalysed by 3-isopropylmalate/(R)-2-methylmalate dehydratase large subunit: Memar_1949; 3-isopropylmalate/(R)-2-methylmalate dehydratase small subunit: Memar_1948.
Step 3: (2R,3S)-3-Isopropylmalate <=> 4-Methyl-2-oxopentanoate. (2R,3S)-3-Isopropylmalate + NAD+ <=> (2S)-2-Isopropyl-3-oxosuccinate + NADH + H+ (R04426, EC 1.1.1.85). Catalysed by 3-isopropylmalate dehydrogenase: Memar_1947. Then: 4-Methyl-2-oxopentanoate + CO2 <=> (2S)-2-Isopropyl-3-oxosuccinate (R01652). Non-enzymatic.

Reaction sequence 20:
Step 1: D-Glucose 1-phosphate <=> dTDP-glucose. dTTP + D-Glucose 1-phosphate <=> Diphosphate + dTDP-glucose (R02328, EC 2.7.7.24). Catalysed by glucose-1-phosphate thymidylyltransferase: Memar_0188, Memar_2230; UDP-N-acetylglucosamine diphosphorylase / glucose-1-phosphate thymidylyltransferase / UDP-N-acetylgalactosamine diphosphorylase / glucosamine-1-phosphate N-acetyltransferase / galactosamine-1-phosphate N-acetyltransferase: Memar_2229.
Step 2: dTDP-glucose <=> dTDP-4-oxo-6-deoxy-D-glucose. dTDP-glucose <=> dTDP-4-oxo-6-deoxy-D-glucose + H2O (R06513, EC 4.2.1.46). Catalysed by dTDP-glucose 4,6-dehydratase: Memar_0186.
Step 3: dTDP-4-oxo-6-deoxy-D-glucose <=> dTDP-4-dehydro-beta-L-rhamnose (R06514, EC 5.1.3.13). Catalysed by dTDP-4-dehydrorhamnose 3,5-epimerase: Memar_0185.
Step 4: dTDP-4-dehydro-beta-L-rhamnose <=> dTDP-L-rhamnose. dTDP-L-rhamnose + NADP+ <=> dTDP-4-dehydro-beta-L-rhamnose + NADPH + H+ (R02777, EC 1.1.1.133). Catalysed by dTDP-4-dehydrorhamnose reductase: Memar_0187.

Reaction sequence 21:
Step 1: D-Fructose 6-phosphate <=> D-Glucosamine 6-phosphate. L-Glutamine + D-Fructose 6-phosphate <=> L-Glutamate + D-Glucosamine 6-phosphate (R00768, EC 2.6.1.16). Catalysed by glutamine---fructose-6-phosphate transaminase (isomerizing): Memar_2231.
Step 2: D-Glucosamine 6-phosphate <=> alpha-D-Glucosamine 1-phosphate. alpha-D-Glucosamine 1-phosphate <=> D-Glucosamine 6-phosphate (R02060, EC 5.4.2.10). Catalysed by phosphoglucosamine mutase: Memar_2228.
Step 3: alpha-D-Glucosamine 1-phosphate <=> N-Acetyl-alpha-D-glucosamine 1-phosphate. Acetyl-CoA + alpha-D-Glucosamine 1-phosphate <=> CoA + N-Acetyl-alpha-D-glucosamine 1-phosphate (R05332, EC 2.3.1.157). Catalysed by UDP-N-acetylglucosamine diphosphorylase / glucose-1-phosphate thymidylyltransferase / UDP-N-acetylgalactosamine diphosphorylase / glucosamine-1-phosphate N-acetyltransferase / galactosamine-1-phosphate N-acetyltransferase: Memar_2229.
Step 4: N-Acetyl-alpha-D-glucosamine 1-phosphate <=> UDP-N-acetyl-alpha-D-glucosamine. UTP + N-Acetyl-alpha-D-glucosamine 1-phosphate <=> Diphosphate + UDP-N-acetyl-alpha-D-glucosamine (R00416, EC 2.7.7.23). Catalysed by UDP-N-acetylglucosamine diphosphorylase / glucose-1-phosphate thymidylyltransferase / UDP-N-acetylgalactosamine diphosphorylase / glucosamine-1-phosphate N-acetyltransferase / galactosamine-1-phosphate N-acetyltransferase: Memar_2229.

Reaction sequence 22:
Step 1: 5-(2-Hydroxyethyl)-4-methylthiazole <=> 4-Methyl-5-(2-phosphooxyethyl)thiazole. ATP + 5-(2-Hydroxyethyl)-4-methylthiazole <=> ADP + 4-Methyl-5-(2-phosphooxyethyl)thiazole (R04448, EC 2.7.1.50). Catalysed by hydroxyethylthiazole kinase: Memar_0262.
Step 2: New starting compound: 4-Amino-5-hydroxymethyl-2-methylpyrimidine <=> 4-Amino-2-methyl-5-(phosphooxymethyl)pyrimidine. ATP + 4-Amino-5-hydroxymethyl-2-methylpyrimidine <=> ADP + 4-Amino-2-methyl-5-(phosphooxymethyl)pyrimidine (R03471, EC 2.7.1.49). Catalysed by hydroxymethylpyrimidine/phosphomethylpyrimidine kinase: Memar_1226.
Step 3: 4-Amino-2-methyl-5-(phosphooxymethyl)pyrimidine <=> 4-Amino-5-hydroxymethyl-2-methylpyrimidine diphosphate. Reaction R04509 (Memar_1226), as in step 4 of reaction sequence 16.
Step 4: 4-Amino-5-hydroxymethyl-2-methylpyrimidine diphosphate + 4-Methyl-5-(2-phosphooxyethyl)thiazole <=> Thiamin monophosphate. 4-Amino-5-hydroxymethyl-2-methylpyrimidine diphosphate + 4-Methyl-5-(2-phosphooxyethyl)thiazole <=> Diphosphate + Thiamin monophosphate (R03223, EC 2.5.1.3). Catalysed by thiamine-phosphate pyrophosphorylase: Memar_0261; thiamine-phosphate diphosphorylase: Memar_1460.

Reaction sequence 23:
Step 1: UDP-N-acetyl-alpha-D-glucosamine <=> UDP-N-acetyl-2-amino-2-deoxy-D-glucuronate. UDP-N-acetyl-alpha-D-glucosamine + 2 NAD+ + H2O <=> UDP-N-acetyl-2-amino-2-deoxy-D-glucuronate + 2 NADH + 2 H+ (R00421, EC 1.1.1.136). Catalysed by UDP-N-acetyl-D-glucosamine/UDP-N-acetyl-D-galactosamine dehydrogenase: Memar_0699.
Step 2: UDP-N-acetyl-2-amino-2-deoxy-D-glucuronate <=> UDP-N-acetyl-D-galactosaminuronic acid (R08706, EC 5.1.3.45). Catalysed by UDP-N-acetylglucosamine/UDP-N-acetyl-alpha-D-glucosaminouronate 4-epimerase: Memar_0700, Memar_0759.
Step 3: From the substrate of step 1: UDP-N-acetyl-alpha-D-glucosamine <=> UDP-N-acetyl-D-galactosamine (R00418, EC 5.1.3.7). Catalysed by UDP-N-acetylglucosamine/UDP-N-acetyl-alpha-D-glucosaminouronate 4-epimerase: Memar_0700, Memar_0759.
Step 4: UDP-N-acetyl-D-galactosamine <=> UDP-N-acetyl-D-galactosaminuronic acid. UDP-N-acetyl-D-galactosamine + 2 NAD+ + H2O <=> UDP-N-acetyl-D-galactosaminuronic acid + 2 NADH + 2 H+ (R06894, EC 1.1.1.-). Catalysed by UDP-N-acetyl-D-glucosamine/UDP-N-acetyl-D-galactosamine dehydrogenase: Memar_0699.

Reaction sequence 24:
Step 1: Dimethylallyl diphosphate + Isopentenyl diphosphate <=> Geranyl diphosphate. Dimethylallyl diphosphate + Isopentenyl diphosphate <=> Diphosphate + Geranyl diphosphate (R01658, EC 2.5.1.1). Catalysed by geranylgeranyl diphosphate synthase, type I: Memar_1816; geranylgeranyl diphosphate synthase, type II: Memar_2186.
Step 2: Geranyl diphosphate + Isopentenyl diphosphate <=> trans,trans-Farnesyl diphosphate. Geranyl diphosphate + Isopentenyl diphosphate <=> Diphosphate + trans,trans-Farnesyl diphosphate (R02003, EC 2.5.1.10). Catalysed by geranylgeranyl diphosphate synthase, type I: Memar_1816; geranylgeranyl diphosphate synthase, type II: Memar_2186.
Step 3: trans,trans-Farnesyl diphosphate + Isopentenyl diphosphate <=> Geranylgeranyl diphosphate. trans,trans-Farnesyl diphosphate + Isopentenyl diphosphate <=> Diphosphate + Geranylgeranyl diphosphate (R02061, EC 2.5.1.29). Catalysed by geranylgeranyl diphosphate synthase, type I: Memar_1816; geranylgeranyl diphosphate synthase, type II: Memar_2186.

Reaction sequence 25:
Step 1: D-Fructose 6-phosphate <=> D-arabino-Hex-3-ulose 6-phosphate. D-arabino-Hex-3-ulose 6-phosphate <=> D-Fructose 6-phosphate (R05339, EC 5.3.1.27). Catalysed by 6-phospho-3-hexuloisomerase: Memar_0706, Memar_1507; 3-hexulose-6-phosphate synthase / 6-phospho-3-hexuloisomerase: Memar_0744.
Step 2: D-arabino-Hex-3-ulose 6-phosphate <=> D-Ribulose 5-phosphate. D-Ribulose 5-phosphate + Formaldehyde <=> D-arabino-Hex-3-ulose 6-phosphate (R05338, EC 4.1.2.43). Catalysed by bifunctional enzyme Fae/Hps: Memar_1085; 3-hexulose-6-phosphate synthase / 6-phospho-3-hexuloisomerase: Memar_0744.
Step 3: D-Ribulose 5-phosphate <=> D-Ribose 5-phosphate. D-Ribose 5-phosphate <=> D-Ribulose 5-phosphate (R01056, EC 5.3.1.6). Catalysed by ribose 5-phosphate isomerase A: Memar_1386.

Reaction sequence 26 (genes listed for only part of it):
Step 1: Pyruvate + Thiamin diphosphate => 2-(alpha-Hydroxyethyl)thiamine diphosphate. Pyruvate + Thiamin diphosphate <=> 2-(alpha-Hydroxyethyl)thiamine diphosphate + CO2 (R00014, EC 2.2.1.6). Catalysed by acetolactate synthase I/II/III large subunit: Memar_1070; acetolactate synthase I/III small subunit: Memar_1071.
Step 2: 2-(alpha-Hydroxyethyl)thiamine diphosphate + Enzyme N6-(lipoyl)lysine => [Dihydrolipoyllysine-residue acetyltransferase] S-acetyldihydrolipoyllysine + Thiamin diphosphate. Reaction R03270. No gene is listed for this step.
Step 3: [Dihydrolipoyllysine-residue acetyltransferase] S-acetyldihydrolipoyllysine => Acetyl-CoA + Enzyme N6-(dihydrolipoyl)lysine. Reaction R02569. No gene is listed for this step.
Alternative to steps 1-3: Pyruvate <=> Acetyl-CoA. Pyruvate + CoA + NAD+ <=> Acetyl-CoA + CO2 + NADH + H+ (R00209, EC 1.2.1.104). Catalysed by dihydrolipoyl dehydrogenase: Memar_0490. Alternatively: Reaction R01196 (Memar_0709, Memar_2319, Memar_0710, Memar_2318, Memar_0708, Memar_2321, Memar_0707, Memar_2320, Memar_0844, Memar_2031, Memar_0843, Memar_2032), as in step 1 of reaction sequence 7.
Step 4: Enzyme N6-(dihydrolipoyl)lysine <=> Enzyme N6-(lipoyl)lysine. Enzyme N6-(dihydrolipoyl)lysine + NAD+ <=> Enzyme N6-(lipoyl)lysine + NADH + H+ (R07618, EC 1.8.1.4). Catalysed by dihydrolipoyl dehydrogenase: Memar_0490.

Reaction sequence 27:
Step 1: Carbamoyl phosphate + L-Ornithine <=> L-Citrulline. Carbamoyl phosphate + L-Ornithine <=> Orthophosphate + L-Citrulline (R01398, EC 2.1.3.3). Catalysed by ornithine carbamoyltransferase: Memar_0999.
Step 2: L-Citrulline + L-Aspartate <=> N-(L-Arginino)succinate. ATP + L-Citrulline + L-Aspartate <=> AMP + Diphosphate + N-(L-Arginino)succinate (R01954, EC 6.3.4.5). Catalysed by argininosuccinate synthase: Memar_0995.
Step 3: N-(L-Arginino)succinate <=> L-Arginine + Fumarate. N-(L-Arginino)succinate <=> Fumarate + L-Arginine (R01086, EC 4.3.2.1). Catalysed by argininosuccinate lyase: Memar_0852.

Reaction sequence 28:
Step 1: Siroheme <=> 12,18-Didecarboxysiroheme. Siroheme <=> 12,18-Didecarboxysiroheme + 2 CO2 (R12000, EC 4.1.1.111). Catalysed by siroheme decarboxylase: Memar_0877, Memar_0878.
Step 2: 12,18-Didecarboxysiroheme <=> Fe-coproporphyrin III (R12001). Catalysed by Fe-coproporphyrin III synthase: Memar_0876.
Step 3: Fe-coproporphyrin III <=> Heme. Fe-coproporphyrin III + 2 S-Adenosyl-L-methionine <=> Heme + 2 CO2 + 2 5'-Deoxyadenosine + 2 L-Methionine (R12002, EC 1.3.98.6). Catalysed by AdoMet-dependent heme synthase: Memar_0879.

Reaction sequence 29:
Step 1: D-Fructose 6-phosphate <=> D-Mannose 6-phosphate. D-Mannose 6-phosphate <=> D-Fructose 6-phosphate (R00772, EC 5.3.1.8). Catalysed by mannose-1-phosphate guanylyltransferase / mannose-6-phosphate isomerase: Memar_0761.
Step 2: D-Mannose 6-phosphate <=> D-Mannose 1-phosphate (R01818, EC 5.4.2.8). Catalysed by phosphomannomutase: Memar_2432; phosphomannomutase / phosphoglucomutase: Memar_0755.
Step 3: D-Mannose 1-phosphate <=> GDP-mannose. GTP + D-Mannose 1-phosphate <=> Diphosphate + GDP-mannose (R00885, EC 2.7.7.13). Catalysed by mannose-1-phosphate guanylyltransferase: Memar_1993; mannose-1-phosphate guanylyltransferase / mannose-6-phosphate isomerase: Memar_0761.

Reaction sequence 30:
Step 1: L-Serine <=> O-Acetyl-L-serine. L-Serine + Acetyl-CoA <=> O-Acetyl-L-serine + CoA (R00586, EC 2.3.1.30). Catalysed by serine O-acetyltransferase: Memar_0453.
Step 2: O-Acetyl-L-serine + Hydrogen sulfide <=> L-Cysteine. O-Acetyl-L-serine + Hydrogen sulfide <=> L-Cysteine + Acetate (R00897, EC 2.5.1.47). Catalysed by cysteine synthase: Memar_0452.

Reaction sequence 31:
Step 1: UDP-N-acetyl-alpha-D-glucosamine <=> UDP-N-acetyl-D-mannosamine (R00420, EC 5.1.3.14). Catalysed by UDP-N-acetylglucosamine 2-epimerase (non-hydrolysing): Memar_1595, Memar_2303, Memar_2395.
Step 2: UDP-N-acetyl-D-mannosamine <=> UDP-N-acetyl-D-mannosaminouronate. UDP-N-acetyl-D-mannosamine + 2 NAD+ + H2O <=> UDP-N-acetyl-D-mannosaminouronate + 2 NADH + 2 H+ (R03317, EC 1.1.1.336). Catalysed by UDP-N-acetyl-D-mannosaminuronic acid dehydrogenase: Memar_1606, Memar_2304.

Reaction sequence 32 (genes listed for only part of it):
Step 1: Uroporphyrinogen III <=> Precorrin 2. 2 S-Adenosyl-L-methionine + Uroporphyrinogen III <=> 2 S-Adenosyl-L-homocysteine + Precorrin 2 (R03194, EC 2.1.1.107). Catalysed by uroporphyrin-III C-methyltransferase: Memar_0984.
Step 2: Precorrin 2 <=> Sirohydrochlorin. Precorrin 2 + NAD+ <=> Sirohydrochlorin + NADH + H+ (R03947, EC 1.3.1.76). Catalysed by precorrin-2 dehydrogenase: Memar_0979.
Step 3: Sirohydrochlorin <=> Cobalt-sirohydrochlorin. Sirohydrochlorin + Cobalt ion <=> Cobalt-sirohydrochlorin + 2 H+ (R05807, EC 4.99.1.3). Catalysed by sirohydrochlorin cobalto/nickelchelatase: Memar_1731.
Step 4: Cobalt-sirohydrochlorin <=> Cobalt-factor III. Cobalt-sirohydrochlorin + S-Adenosyl-L-methionine <=> Cobalt-factor III + S-Adenosyl-L-homocysteine (R05808, EC 2.1.1.151). Catalysed by precorrin-2/cobalt-factor-2 C20-methyltransferase: Memar_0509.
Step 5: Cobalt-factor III <=> Cobalt-precorrin 4. S-Adenosyl-L-methionine + Cobalt-factor III + Reduced acceptor <=> S-Adenosyl-L-homocysteine + Cobalt-precorrin 4 + Acceptor (R11580, EC 2.1.1.272). Catalysed by precorrin-3B C17-methyltransferase / cobalt-factor III methyltransferase: Memar_0512.
Step 6: Cobalt-precorrin 4 <=> Cobalt-precorrin 5A. Cobalt-precorrin 4 + S-Adenosyl-L-methionine <=> Cobalt-precorrin 5A + S-Adenosyl-L-homocysteine (R05810, EC 2.1.1.271). Catalysed by precorrin-4/cobalt-precorrin-4 C11-methyltransferase: Memar_0510.
Step 7: Cobalt-precorrin 5A <=> Cobalt-precorrin 5B. Cobalt-precorrin 5A + H2O <=> Cobalt-precorrin 5B + Acetaldehyde (R07772, EC 3.7.1.12). Catalysed by cobalt-precorrin 5A hydrolase: Memar_0511.
Step 8: Cobalt-precorrin 5B <=> Cobalt-precorrin 6. Cobalt-precorrin 5B + S-Adenosyl-L-methionine <=> Cobalt-precorrin 6 + S-Adenosyl-L-homocysteine (R07773, EC 2.1.1.195). Catalysed by cobalt-precorrin-5B (C1)-methyltransferase: Memar_0514.
Step 9: Cobalt-precorrin 6 <=> Cobalt-dihydro-precorrin 6. Reaction R05812. No gene is listed for this step.
Step 10: Cobalt-dihydro-precorrin 6 <=> Cobalt-precorrin 7. Cobalt-dihydro-precorrin 6 + S-Adenosyl-L-methionine <=> Cobalt-precorrin 7 + S-Adenosyl-L-homocysteine + CO2 (R07774, EC 2.1.1.196). Catalysed by cobalt-precorrin-6B (C15)-methyltransferase: Memar_0508.
Step 11: Cobalt-precorrin 7 <=> Cobalt-precorrin 8. Cobalt-precorrin 7 + S-Adenosyl-L-methionine <=> Cobalt-precorrin 8 + S-Adenosyl-L-homocysteine (R07775, EC 2.1.1.289). Catalysed by cobalt-precorrin-7 (C5)-methyltransferase: Memar_0515.
Step 12: Cobalt-precorrin 8 <=> Cobyrinate (R05814, EC 5.4.99.60). Catalysed by precorrin-8X/cobalt-precorrin-8 methylmutase: Memar_0513.
Step 13: Cobyrinate <=> Cob(II)yrinate a,c diamide. Cobyrinate + 2 L-Glutamine + 2 ATP + 2 H2O <=> Cob(II)yrinate a,c diamide + 2 L-Glutamate + 2 ADP + 2 Orthophosphate (R05815, EC 6.3.5.11). Catalysed by cobyrinic acid a,c-diamide synthase: Memar_0532.

Reaction sequence 33 (genes listed for only part of it):
Step 1: 5-Phospho-alpha-D-ribose 1-diphosphate + L-Glutamine <=> 5-Phosphoribosylamine. 5-Phosphoribosylamine + Diphosphate + L-Glutamate <=> L-Glutamine + 5-Phospho-alpha-D-ribose 1-diphosphate + H2O (R01072, EC 2.4.2.14). Catalysed by amidophosphoribosyltransferase: Memar_0228.
Step 2: 5-Phosphoribosylamine <=> 5'-Phosphoribosylglycinamide. ATP + 5-Phosphoribosylamine + Glycine <=> ADP + Orthophosphate + 5'-Phosphoribosylglycinamide (R04144, EC 6.3.4.13). Catalysed by phosphoribosylamine---glycine ligase: Memar_1000.
Step 3: 5'-Phosphoribosylglycinamide <=> 5'-Phosphoribosyl-N-formylglycinamide. 10-Formyltetrahydrofolate + 5'-Phosphoribosylglycinamide <=> Tetrahydrofolate + 5'-Phosphoribosyl-N-formylglycinamide (R04325, EC 2.1.2.2). Catalysed by phosphoribosylglycinamide formyltransferase 1: Memar_1976.
Step 4: 5'-Phosphoribosyl-N-formylglycinamide <=> 2-(Formamido)-N1-(5'-phosphoribosyl)acetamidine. ATP + 5'-Phosphoribosyl-N-formylglycinamide + L-Glutamine + H2O <=> ADP + Orthophosphate + 2-(Formamido)-N1-(5'-phosphoribosyl)acetamidine + L-Glutamate (R04463, EC 6.3.5.3). Catalysed by phosphoribosylformylglycinamidine synthase subunit PurS: Memar_1840; phosphoribosylformylglycinamidine synthase subunit PurQ / glutaminase: Memar_1628, Memar_1841; phosphoribosylformylglycinamidine synthase subunit PurSL: Memar_1629.
Step 5: 2-(Formamido)-N1-(5'-phosphoribosyl)acetamidine <=> Aminoimidazole ribotide. ATP + 2-(Formamido)-N1-(5'-phosphoribosyl)acetamidine <=> ADP + Orthophosphate + Aminoimidazole ribotide (R04208, EC 6.3.3.1). Catalysed by phosphoribosylformylglycinamidine cyclo-ligase: Memar_0223.
Step 6: Aminoimidazole ribotide <=> 5-Carboxyamino-1-(5-phospho-D-ribosyl)imidazole. Reaction R07404. No gene is listed for this step.
Step 7: 5-Carboxyamino-1-(5-phospho-D-ribosyl)imidazole <=> 1-(5-Phospho-D-ribosyl)-5-amino-4-imidazolecarboxylate (R07405, EC 5.4.99.18). Catalysed by 5-(carboxyamino)imidazole ribonucleotide mutase: Memar_0055.
Step 8: 1-(5-Phospho-D-ribosyl)-5-amino-4-imidazolecarboxylate <=> 1-(5'-Phosphoribosyl)-5-amino-4-(N-succinocarboxamide)-imidazole. ATP + 1-(5-Phospho-D-ribosyl)-5-amino-4-imidazolecarboxylate + L-Aspartate <=> ADP + Orthophosphate + 1-(5'-Phosphoribosyl)-5-amino-4-(N-succinocarboxamide)-imidazole (R04591, EC 6.3.2.6). Catalysed by phosphoribosylaminoimidazole-succinocarboxamide synthase: Memar_1839.
Step 9: 1-(5'-Phosphoribosyl)-5-amino-4-(N-succinocarboxamide)-imidazole <=> 1-(5'-Phosphoribosyl)-5-amino-4-imidazolecarboxamide. 1-(5'-Phosphoribosyl)-5-amino-4-(N-succinocarboxamide)-imidazole <=> Fumarate + 1-(5'-Phosphoribosyl)-5-amino-4-imidazolecarboxamide (R04559, EC 4.3.2.2). Catalysed by adenylosuccinate lyase: Memar_0781.
Step 10: 1-(5'-Phosphoribosyl)-5-amino-4-imidazolecarboxamide <=> 1-(5'-Phosphoribosyl)-5-formamido-4-imidazolecarboxamide. 10-Formyltetrahydrofolate + 1-(5'-Phosphoribosyl)-5-amino-4-imidazolecarboxamide <=> Tetrahydrofolate + 1-(5'-Phosphoribosyl)-5-formamido-4-imidazolecarboxamide (R04560, EC 2.1.2.3). Catalysed by phosphoribosylaminoimidazolecarboxamide formyltransferase / IMP cyclohydrolase: Memar_1063.
Step 11: 1-(5'-Phosphoribosyl)-5-formamido-4-imidazolecarboxamide <=> IMP. IMP + H2O <=> 1-(5'-Phosphoribosyl)-5-formamido-4-imidazolecarboxamide (R01127, EC 3.5.4.10). Catalysed by phosphoribosylaminoimidazolecarboxamide formyltransferase / IMP cyclohydrolase: Memar_1063.

Reaction sequence 34 (genes listed for only part of it):
Step 1: 5-Phospho-alpha-D-ribose 1-diphosphate <=> 1-(5-Phospho-D-ribosyl)-ATP. 1-(5-Phospho-D-ribosyl)-ATP + Diphosphate <=> ATP + 5-Phospho-alpha-D-ribose 1-diphosphate (R01071, EC 2.4.2.17). Catalysed by ATP phosphoribosyltransferase: Memar_0837, Memar_2370.
Step 2: 1-(5-Phospho-D-ribosyl)-ATP <=> Phosphoribosyl-AMP. 1-(5-Phospho-D-ribosyl)-ATP + H2O <=> Phosphoribosyl-AMP + Diphosphate (R04035, EC 3.6.1.31). Catalysed by phosphoribosyl-ATP pyrophosphohydrolase: Memar_1779.
Step 3: Phosphoribosyl-AMP <=> 5-(5-Phospho-D-ribosylaminoformimino)-1-(5-phosphoribosyl)-imidazole-4-carboxamide. Phosphoribosyl-AMP + H2O <=> 5-(5-Phospho-D-ribosylaminoformimino)-1-(5-phosphoribosyl)-imidazole-4-carboxamide (R04037, EC 3.5.4.19). Catalysed by phosphoribosyl-AMP cyclohydrolase: Memar_2006.
Step 4: 5-(5-Phospho-D-ribosylaminoformimino)-1-(5-phosphoribosyl)-imidazole-4-carboxamide <=> N-(5'-Phospho-D-1'-ribulosylformimino)-5-amino-1-(5''-phospho-D-ribosyl)-4-imidazolecarboxamide (R04640, EC 5.3.1.16). Catalysed by phosphoribosylformimino-5-aminoimidazole carboxamide ribotide isomerase: Memar_0836, Memar_1570.
Step 5: N-(5'-Phospho-D-1'-ribulosylformimino)-5-amino-1-(5''-phospho-D-ribosyl)-4-imidazolecarboxamide <=> D-erythro-1-(Imidazol-4-yl)glycerol 3-phosphate. N-(5'-Phospho-D-1'-ribulosylformimino)-5-amino-1-(5''-phospho-D-ribosyl)-4-imidazolecarboxamide + L-Glutamine <=> D-erythro-1-(Imidazol-4-yl)glycerol 3-phosphate + 1-(5'-Phosphoribosyl)-5-amino-4-imidazolecarboxamide + L-Glutamate (R04558, EC 4.3.2.10). Catalysed by imidazole glycerol-phosphate synthase subunit HisF: Memar_0645; imidazole glycerol-phosphate synthase subunit HisH: Memar_1152.
Step 6: D-erythro-1-(Imidazol-4-yl)glycerol 3-phosphate <=> 3-(Imidazol-4-yl)-2-oxopropyl phosphate. D-erythro-1-(Imidazol-4-yl)glycerol 3-phosphate <=> 3-(Imidazol-4-yl)-2-oxopropyl phosphate + H2O (R03457, EC 4.2.1.19). Catalysed by imidazoleglycerol-phosphate dehydratase: Memar_0835.
Step 7: 3-(Imidazol-4-yl)-2-oxopropyl phosphate <=> L-Histidinol phosphate. L-Histidinol phosphate + 2-Oxoglutarate <=> 3-(Imidazol-4-yl)-2-oxopropyl phosphate + L-Glutamate (R03243, EC 2.6.1.9). Catalysed by histidinol-phosphate aminotransferase: Memar_1902.
Step 8: L-Histidinol phosphate <=> L-Histidinol. Reaction R03013. No gene is listed for this step.
Step 9: L-Histidinol <=> L-Histidinal. L-Histidinol + NAD+ <=> L-Histidinal + NADH + H+ (R03012, EC 1.1.1.23). Catalysed by histidinol dehydrogenase: Memar_1876.
Step 10: L-Histidinal <=> L-Histidine. L-Histidinal + H2O + NAD+ <=> L-Histidine + NADH + H+ (R01163, EC 1.1.1.23). Catalysed by histidinol dehydrogenase: Memar_1876.

Reaction sequence 35 (genes listed for only part of it):
Step 1: L-Aspartate <=> 4-Phospho-L-aspartate. Reaction R00480 (Memar_0222), as in step 1 of reaction sequence 5.
Step 2: 4-Phospho-L-aspartate <=> L-Aspartate 4-semialdehyde. Reaction R02291 (Memar_1455), as in step 2 of reaction sequence 5.
Step 3: L-Aspartate 4-semialdehyde <=> (2S,4S)-4-Hydroxy-2,3,4,5-tetrahydrodipicolinate. Reaction R10147 (Memar_1458), as in step 3 of reaction sequence 5.
Step 4: (2S,4S)-4-Hydroxy-2,3,4,5-tetrahydrodipicolinate <=> 2,3,4,5-Tetrahydrodipicolinate. Reaction R04198 (Memar_1457), as in step 4 of reaction sequence 5. Alternatively: Reaction R04199 (Memar_1457), as in step 4 of reaction sequence 5.
Step 5: 2,3,4,5-Tetrahydrodipicolinate <=> N-Succinyl-2-L-amino-6-oxoheptanedioate. Reaction R04365. No gene is listed for this step.
Step 6: N-Succinyl-2-L-amino-6-oxoheptanedioate <=> N-Succinyl-LL-2,6-diaminoheptanedioate. N-Succinyl-LL-2,6-diaminoheptanedioate + 2-Oxoglutarate <=> N-Succinyl-2-L-amino-6-oxoheptanedioate + L-Glutamate (R04475, EC 2.6.1.17). Catalysed by acetylornithine/N-succinyldiaminopimelate aminotransferase: Memar_1901.
Step 7: N-Succinyl-LL-2,6-diaminoheptanedioate <=> LL-2,6-Diaminoheptanedioate. N-Succinyl-LL-2,6-diaminoheptanedioate + H2O <=> Succinate + LL-2,6-Diaminoheptanedioate (R02734, EC 3.5.1.18). Catalysed by succinyl-diaminopimelate desuccinylase: Memar_1467.
Step 8: LL-2,6-Diaminoheptanedioate <=> meso-2,6-Diaminoheptanedioate. Reaction R02735 (Memar_2160), as in step 6 of reaction sequence 5.
Step 9: meso-2,6-Diaminoheptanedioate <=> L-Lysine. Reaction R00451 (Memar_1916), as in step 7 of reaction sequence 5.

Reaction sequence 36 (genes listed for only part of it):
Step 1: CO2 + D-Ribulose 1,5-bisphosphate <=> 3-Phospho-D-glycerate. D-Ribulose 1,5-bisphosphate + CO2 + H2O <=> 2 3-Phospho-D-glycerate (R00024, EC 4.1.1.39). Catalysed by ribulose-bisphosphate carboxylase large chain: Memar_1325.
Step 2: 3-Phospho-D-glycerate <=> 3-Phospho-D-glyceroyl phosphate. Reaction R01512 (Memar_0290, Memar_0928), as in step 7 of reaction sequence 3.
Step 3: 3-Phospho-D-glyceroyl phosphate <=> D-Glyceraldehyde 3-phosphate. Reaction R01061 (Memar_2497), as in step 6 of reaction sequence 3. Alternatively: Reaction R01063 (Memar_2497), as in step 6 of reaction sequence 3.
Step 4: D-Glyceraldehyde 3-phosphate <=> Glycerone phosphate. Reaction R01015 (Memar_1292), as in step 5 of reaction sequence 3.
Step 5: D-Glyceraldehyde 3-phosphate + Glycerone phosphate <=> D-Fructose 1,6-bisphosphate. Reaction R01068 (Memar_1563, Memar_1367, Memar_1302, Memar_1303), as in step 4 of reaction sequence 3.
Step 6: D-Fructose 1,6-bisphosphate <=> D-Fructose 6-phosphate. D-Fructose 1,6-bisphosphate + H2O <=> D-Fructose 6-phosphate + Orthophosphate (R00762, EC 3.1.3.11). Catalysed by fructose 1,6-bisphosphate aldolase/phosphatase: Memar_1563.
Step 7: D-Fructose 6-phosphate + D-Glyceraldehyde 3-phosphate <=> D-Erythrose 4-phosphate + D-Xylulose 5-phosphate. Reaction R01067. No gene is listed for this step.
Step 8: D-Erythrose 4-phosphate + Glycerone phosphate <=> Sedoheptulose 1,7-bisphosphate. Reaction R01829. No gene is listed for this step.
Step 9: From the product of step 7: D-Erythrose 4-phosphate + D-Fructose 6-phosphate <=> Sedoheptulose 7-phosphate + D-Glyceraldehyde 3-phosphate. Reaction R08575. No gene is listed for this step.
Step 10: From the product of step 8: Sedoheptulose 1,7-bisphosphate <=> Sedoheptulose 7-phosphate. Reaction R01845. No gene is listed for this step.
Step 11: Sedoheptulose 7-phosphate + D-Glyceraldehyde 3-phosphate <=> D-Ribose 5-phosphate + D-Xylulose 5-phosphate. Reaction R01641. No gene is listed for this step.
Step 12: D-Ribose 5-phosphate <=> D-Ribulose 5-phosphate. Reaction R01056 (Memar_1386), as in step 3 of reaction sequence 25.
Step 13: From the product of step 11: D-Xylulose 5-phosphate <=> D-Ribulose 5-phosphate. Reaction R01529. No gene is listed for this step.
Step 14: D-Ribulose 5-phosphate <=> D-Ribulose 1,5-bisphosphate. ATP + D-Ribulose 5-phosphate <=> ADP + D-Ribulose 1,5-bisphosphate (R01523, EC 2.7.1.19). Catalysed by phosphoribulokinase: Memar_1934.

Reaction sequence 37:
Step 1: ADP <=> dADP. dADP + Thioredoxin disulfide + H2O <=> Thioredoxin + ADP (R02017, EC 1.17.4.1). Catalysed by ribonucleoside-diphosphate reductase alpha chain: Memar_1998.
Step 2: dADP <=> dATP. ATP + dADP <=> ADP + dATP (R01137, EC 2.7.4.6). Catalysed by nucleoside-diphosphate kinase: Memar_0718.
Step 3: New starting compound: GDP <=> dGDP. dGDP + Thioredoxin disulfide + H2O <=> GDP + Thioredoxin (R02019, EC 1.17.4.1). Catalysed by ribonucleoside-diphosphate reductase alpha chain: Memar_1998.
Step 4: dGDP <=> dGTP. ATP + dGDP <=> ADP + dGTP (R01857, EC 2.7.4.6). Catalysed by nucleoside-diphosphate kinase: Memar_0718.
Step 5: New starting compound: CDP <=> dCDP. dCDP + Thioredoxin disulfide + H2O <=> Thioredoxin + CDP (R02024, EC 1.17.4.1). Catalysed by ribonucleoside-diphosphate reductase alpha chain: Memar_1998.
Step 6: dCDP <=> dCTP. ATP + dCDP <=> ADP + dCTP (R02326, EC 2.7.4.6). Catalysed by nucleoside-diphosphate kinase: Memar_0718.
Step 7: New starting compound: UDP <=> dUDP. dUDP + Thioredoxin disulfide + H2O <=> Thioredoxin + UDP (R02018, EC 1.17.4.1). Catalysed by ribonucleoside-diphosphate reductase alpha chain: Memar_1998.
Step 8: dUDP <=> dUTP. ATP + dUDP <=> ADP + dUTP (R02331, EC 2.7.4.6). Catalysed by nucleoside-diphosphate kinase: Memar_0718.

Reaction sequence 38 (genes listed for only part of it):
Step 1: L-Glutamate <=> L-Glutamyl-tRNA(Glu). tRNA(Glu) + L-Glutamate + ATP <=> L-Glutamyl-tRNA(Glu) + Diphosphate + AMP (R05578, EC 6.1.1.17). Catalysed by glutamyl-tRNA synthetase: Memar_1817.
Step 2: L-Glutamyl-tRNA(Glu) <=> (S)-4-Amino-5-oxopentanoate. L-Glutamyl-tRNA(Glu) + NADPH + H+ <=> (S)-4-Amino-5-oxopentanoate + tRNA(Glu) + NADP+ (R04109, EC 1.2.1.70). Catalysed by glutamyl-tRNA reductase: Memar_0980.
Step 3: (S)-4-Amino-5-oxopentanoate <=> 5-Aminolevulinate. 5-Aminolevulinate <=> (S)-4-Amino-5-oxopentanoate (R02272, EC 5.4.3.8). Catalysed by glutamate-1-semialdehyde 2,1-aminomutase: Memar_0982.
Step 4: 5-Aminolevulinate <=> Porphobilinogen. 2 5-Aminolevulinate <=> Porphobilinogen + 2 H2O (R00036, EC 4.2.1.24). Catalysed by porphobilinogen synthase: Memar_0981.
Step 5: Porphobilinogen <=> Hydroxymethylbilane. 4 Porphobilinogen + H2O <=> Hydroxymethylbilane + 4 Ammonia (R00084, EC 2.5.1.61). Catalysed by hydroxymethylbilane synthase: Memar_0983.
Step 6: Hydroxymethylbilane <=> Uroporphyrinogen III. Hydroxymethylbilane <=> Uroporphyrinogen III + H2O (R03165, EC 4.2.1.75). Catalysed by uroporphyrinogen-III synthase: Memar_0539.
Step 7: Uroporphyrinogen III <=> Coproporphyrinogen III. Reaction R03197. No gene is listed for this step.
Step 8: Coproporphyrinogen III <=> Protoporphyrinogen IX. Reaction R03220 or R06895. No gene is listed for this step.
Step 9: Protoporphyrinogen IX <=> Protoporphyrin. Protoporphyrinogen IX + 3 Quinone <=> Protoporphyrin + 3 Hydroquinone (R09489, EC 1.3.5.3). Catalysed by menaquinone-dependent protoporphyrinogen oxidase: Memar_1824.
Step 10: Protoporphyrin <=> Heme. Reaction R00310. No gene is listed for this step.

Reaction sequence 39 (genes listed for only part of it):
Step 1: 3-Methyl-2-oxobutanoic acid <=> 2-Dehydropantoate. Reaction R01226. No gene is listed for this step.
Step 2: 2-Dehydropantoate <=> (R)-Pantoate. (R)-Pantoate + NADP+ <=> 2-Dehydropantoate + NADPH + H+ (R02472, EC 1.1.1.169). Catalysed by 2-dehydropantoate 2-reductase: Memar_0791, Memar_2382.
Step 3: (R)-Pantoate <=> (R)-4-Phosphopantoate. ATP + (R)-Pantoate <=> ADP + (R)-4-Phosphopantoate (R09378, EC 2.7.1.169). Catalysed by pantoate kinase: Memar_1235.
Step 4: (R)-4-Phosphopantoate <=> D-4'-Phosphopantothenate. ATP + (R)-4-Phosphopantoate + beta-Alanine <=> AMP + Diphosphate + D-4'-Phosphopantothenate (R09379, EC 6.3.2.36). Catalysed by 4-phosphopantoate---beta-alanine ligase: Memar_1234.
Step 5: D-4'-Phosphopantothenate <=> (R)-4'-Phosphopantothenoyl-L-cysteine. CTP + D-4'-Phosphopantothenate + L-Cysteine <=> CMP + Diphosphate + (R)-4'-Phosphopantothenoyl-L-cysteine (R04231, EC 6.3.2.5). Catalysed by phosphopantothenoylcysteine decarboxylase / phosphopantothenate---cysteine ligase: Memar_1236.
Step 6: (R)-4'-Phosphopantothenoyl-L-cysteine <=> Pantetheine 4'-phosphate. (R)-4'-Phosphopantothenoyl-L-cysteine <=> Pantetheine 4'-phosphate + CO2 (R03269, EC 4.1.1.36). Catalysed by phosphopantothenoylcysteine decarboxylase / phosphopantothenate---cysteine ligase: Memar_1236.
Step 7: Pantetheine 4'-phosphate <=> Dephospho-CoA. ATP + Pantetheine 4'-phosphate <=> Diphosphate + Dephospho-CoA (R03035, EC 2.7.7.3). Catalysed by pantetheine-phosphate adenylyltransferase: Memar_1691.
Step 8: Dephospho-CoA <=> CoA. GTP + Dephospho-CoA <=> GDP + CoA (R12608, EC 2.7.1.237). Catalysed by GTP-dependent dephospho-CoA kinase: Memar_2244.

Reaction sequence 40 (genes listed for only part of it):
Step 1: Uroporphyrinogen III <=> Precorrin 2. Reaction R03194 (Memar_0984), as in step 1 of reaction sequence 32.
Step 2: Precorrin 2 <=> Precorrin 3A. S-Adenosyl-L-methionine + Precorrin 2 <=> S-Adenosyl-L-homocysteine + Precorrin 3A + H+ (R03948, EC 2.1.1.130). Catalysed by precorrin-2/cobalt-factor-2 C20-methyltransferase: Memar_0509.
Step 3: Precorrin 3A <=> Precorrin 3B. Reaction R05217. No gene is listed for this step.
Step 4: Precorrin 3B <=> Precorrin 4. S-Adenosyl-L-methionine + Precorrin 3B <=> S-Adenosyl-L-homocysteine + Precorrin 4 (R05180, EC 2.1.1.131). Catalysed by precorrin-3B C17-methyltransferase / cobalt-factor III methyltransferase: Memar_0512.
Step 5: Precorrin 4 <=> Precorrin 5. S-Adenosyl-L-methionine + Precorrin 4 <=> S-Adenosyl-L-homocysteine + Precorrin 5 (R05181, EC 2.1.1.133). Catalysed by precorrin-4/cobalt-precorrin-4 C11-methyltransferase: Memar_0510.
Step 6: Precorrin 5 <=> Precorrin 6X. Reaction R05219. No gene is listed for this step.
Step 7: Precorrin 6X <=> Precorrin 6Y. Reaction R05150. No gene is listed for this step.
Step 8: Precorrin 6Y <=> Precorrin 8X. Reaction R05149. No gene is listed for this step.
Step 9: Precorrin 8X <=> Hydrogenobyrinate (R05177, EC 5.4.99.61). Catalysed by precorrin-8X/cobalt-precorrin-8 methylmutase: Memar_0513.
Step 10: Hydrogenobyrinate <=> Hydrogenobyrinate a,c diamide. Hydrogenobyrinate + 2 L-Glutamine + 2 ATP + 2 H2O <=> Hydrogenobyrinate a,c diamide + 2 Orthophosphate + 2 L-Glutamate + 2 ADP (R05224, EC 6.3.5.9). Catalysed by cobyrinic acid a,c-diamide synthase: Memar_0532.
Step 11: Hydrogenobyrinate a,c diamide <=> Cob(II)yrinate a,c diamide. Hydrogenobyrinate a,c diamide + Cobalt ion + ATP + H2O <=> Cob(II)yrinate a,c diamide + Orthophosphate + ADP + H+ (R05227, EC 6.6.1.2). Catalysed by cobaltochelatase CobN: Memar_0040.

Name of this pathway: Metabolic pathways - Methanoculleus marisnigri
KEGG pathway mem01100
